One subsystem of AGORA2 Campylobacter jejuni subsp jejuni D2600, a genome-scale metabolic model of Campylobacter jejuni subsp jejuni D2600, version 2.01: 109 reactions and 8 genes.

reaction | equation | compartment | EC | gene rule | PMID
2-methylpropionyl-ACPmalonyl-[acyl-carrier-protein] C-acyltransferase (decarboxylating) | 2-methylpropionyl-ACP,isobutyryl-ACP + proton + Malonyl-[acyl-carrier protein] → 4-methyl-3-oxo-pentanoyl-ACP + acyl carrier protein + Carbon dioxide | cytosol | 2.3.1.41 | (KY3_RS01950 or KY3_RS06435) and KY3_RS05830 | -
4-methyl-3-oxo-pentanoyl-ACPNADP+ oxidoreductase | 4-methyl-3-oxo-pentanoyl-ACP + proton + Nicotinamide adenine dinucleotide phosphate - reduced ⇌ 4-methyl-3-hydroxy-pentanoyl-ACP + Nicotinamide adenine dinucleotide phosphate | cytosol | 1.1.1.100 | KY3_RS07110 or KY3_RS05800 | -
acyl-[acyl-carrier-protein] synthetase  (n-C12:0) | acyl carrier protein + ATP + laurate → AMP + Dodecanoyl-ACP (n-C12:0ACP) + Diphosphate | cytosol | 6.2.1.20 | - | -
3-oxoacyl-[acyl-carrier-protein] synthase (n-C14:0) | Dodecanoyl-ACP (n-C12:0ACP) + proton + Malonyl-[acyl-carrier protein] → 3-Oxotetradecanoyl-[acyl-carrier protein] + acyl carrier protein + Carbon dioxide | cytosol | 2.3.1.41 | KY3_RS05830 and (KY3_RS06435 or KY3_RS01950) | -
3-oxoacyl-[acyl-carrier-protein] reductase (n-C14:0) | 3-Oxotetradecanoyl-[acyl-carrier protein] + proton + Nicotinamide adenine dinucleotide phosphate - reduced ⇌ (R)-3-Hydroxytetradecanoyl-[acyl-carrier protein] + Nicotinamide adenine dinucleotide phosphate | cytosol | 1.1.1.100 | (KY3_RS05800 or KY3_RS07110) or WP_002858551.1 | -
3-hydroxyacyl-[acyl-carrier-protein] dehydratase (n-C14:0) | (R)-3-Hydroxytetradecanoyl-[acyl-carrier protein] → Water + trans-Tetradec-2-enoyl-[acyl-carrier protein] | cytosol | 4.2.1.59 | - | -
enoyl-[acyl-carrier-protein] reductase (NADH) (n-C14:0) | proton + Nicotinamide adenine dinucleotide - reduced + trans-Tetradec-2-enoyl-[acyl-carrier protein] → Myristoyl-ACP (n-C14:0ACP) + Nicotinamide adenine dinucleotide | cytosol | 1.3.1.9 | KY3_RS02425 | -
3-oxoacyl-[acyl-carrier-protein] synthase (n-C16:0) | proton + Malonyl-[acyl-carrier protein] + Myristoyl-ACP (n-C14:0ACP) → 3-Oxohexadecanoyl-[acyl-carrier protein] + acyl carrier protein + Carbon dioxide | cytosol | 2.3.1.41 | KY3_RS05830 and (KY3_RS06435 or KY3_RS01950) | -
3-oxoacyl-[acyl-carrier-protein] reductase (n-C16:0) | 3-Oxohexadecanoyl-[acyl-carrier protein] + proton + Nicotinamide adenine dinucleotide phosphate - reduced ⇌ R-3-hydroxypalmitoyl-[acyl-carrier protein] + Nicotinamide adenine dinucleotide phosphate | cytosol | 1.1.1.100 | (KY3_RS07110 or KY3_RS05800) or WP_002858551.1 | -
3-methylbutanoyl-ACPmalonyl-[acyl-carrier-protein] C-acyltransferase (decarboxylating) | 3-methylbutanoyl-ACP,isovaleryl-ACP + proton + Malonyl-[acyl-carrier protein] → 5-methyl-3-oxo-hexanoyl-ACP + acyl carrier protein + Carbon dioxide | cytosol | 2.3.1.41 | (KY3_RS06435 or KY3_RS01950) and KY3_RS05830 | -
5-methyl-3-oxo-hexanoyl-ACPNADP+ oxidoreductase | 5-methyl-3-oxo-hexanoyl-ACP + proton + Nicotinamide adenine dinucleotide phosphate - reduced ⇌ 5-methyl-3-hydroxy-hexanoyl-ACP + Nicotinamide adenine dinucleotide phosphate | cytosol | 1.1.1.100 | KY3_RS07110 or KY3_RS05800 | -
5-methyl-3-hydroxy-hexanoyl-ACP hydro-lyase | 5-methyl-3-hydroxy-hexanoyl-ACP → 5-methyl-trans-hex-2-enoyl-ACP + Water | cytosol | 4.2.1.59 | - | -
5-methyl-trans-hex-2-enoyl-ACPNAD+ oxidoreductase (A-specific) | 5-methyl-trans-hex-2-enoyl-ACP + proton + Nicotinamide adenine dinucleotide - reduced → 5-methyl-hexanoyl-ACP + Nicotinamide adenine dinucleotide | cytosol | 1.3.1.9 | KY3_RS02425 | -
5-methyl-hexanoyl-ACPmalonyl-[acyl-carrier-protein] C-acyltransferase (decarboxylating) | 5-methyl-hexanoyl-ACP + proton + Malonyl-[acyl-carrier protein] → 7-methyl-3-oxo-octanoyl-ACP + acyl carrier protein + Carbon dioxide | cytosol | 2.3.1.41 | KY3_RS05830 and (KY3_RS01950 or KY3_RS06435) | -
7-methyl-3-oxo-octanoyl-ACPNADP+ oxidoreductase | 7-methyl-3-oxo-octanoyl-ACP + proton + Nicotinamide adenine dinucleotide phosphate - reduced ⇌ 7-methyl-3-hydroxy-octanoyl-ACP + Nicotinamide adenine dinucleotide phosphate | cytosol | 1.1.1.100 | KY3_RS05800 or KY3_RS07110 | -
7-methyl-3-hydroxy-octanoyl-ACP hydro-lyase | 7-methyl-3-hydroxy-octanoyl-ACP → 7-methyl-trans-oct-2-enoyl-ACP + Water | cytosol | 4.2.1.59 | - | -
7-methyl-trans-oct-2-enoyl-ACPNAD+ oxidoreductase (A-specific) | 7-methyl-trans-oct-2-enoyl-ACP + proton + Nicotinamide adenine dinucleotide - reduced → 7-methyl-octanoyl-ACP + Nicotinamide adenine dinucleotide | cytosol | 1.3.1.9 | KY3_RS02425 | -
7-methyl-octanoyl-ACPmalonyl-[acyl-carrier-protein] C-acyltransferase (decarboxylating) | 7-methyl-octanoyl-ACP + proton + Malonyl-[acyl-carrier protein] → 9-methyl-3-oxo-decanoyl-ACP + acyl carrier protein + Carbon dioxide | cytosol | 2.3.1.41 | (KY3_RS06435 or KY3_RS01950) and KY3_RS05830 | -
9-methyl-3-oxo-decanoyl-ACPNADP+ oxidoreductase | 9-methyl-3-oxo-decanoyl-ACP + proton + Nicotinamide adenine dinucleotide phosphate - reduced ⇌ 9-methyl-3-hydroxy-decanoyl-ACP + Nicotinamide adenine dinucleotide phosphate | cytosol | 1.1.1.100 | KY3_RS07110 or KY3_RS05800 | -
9-methyl-3-hydroxy-decanoyl-ACP hydro-lyase | 9-methyl-3-hydroxy-decanoyl-ACP → 9-methyl-trans-dec-2-enoyl-ACP + Water | cytosol | 4.2.1.59 | - | -
9-methyl-trans-dec-2-enoyl-ACPNAD+ oxidoreductase (A-specific) | 9-methyl-trans-dec-2-enoyl-ACP + proton + Nicotinamide adenine dinucleotide - reduced → 9-methyl-decanoyl-ACP + Nicotinamide adenine dinucleotide | cytosol | 1.3.1.9 | KY3_RS02425 | -
9-methyl-decanoyl-ACPmalonyl-[acyl-carrier-protein] C-acyltransferase (decarboxylating) | 9-methyl-decanoyl-ACP + proton + Malonyl-[acyl-carrier protein] → 11-methyl-3-oxo-dodecanoyl-ACP + acyl carrier protein + Carbon dioxide | cytosol | 2.3.1.41 | (KY3_RS06435 or KY3_RS01950) and KY3_RS05830 | -
11-methyl-3-oxo-dodecanoyl-ACPNADP+ oxidoreductase | 11-methyl-3-oxo-dodecanoyl-ACP + proton + Nicotinamide adenine dinucleotide phosphate - reduced ⇌ 11-methyl-3-hydroxy-dodecanoyl-ACP + Nicotinamide adenine dinucleotide phosphate | cytosol | 1.1.1.100 | KY3_RS07110 or KY3_RS05800 | -
11-methyl-3-hydroxy-dodecanoyl-ACP hydro-lyase | 11-methyl-3-hydroxy-dodecanoyl-ACP → 11-methyl-trans-dodec-2-enoyl-ACP + Water | cytosol | 4.2.1.59 | - | -
11-methyl-trans-dodec-2-enoyl-ACPNAD+ oxidoreductase (A-specific) | 11-methyl-trans-dodec-2-enoyl-ACP + proton + Nicotinamide adenine dinucleotide - reduced → 11-methyl-dodecanoyl-ACP + Nicotinamide adenine dinucleotide | cytosol | 1.3.1.9 | KY3_RS02425 | -
11-methyl-dodecanoyl-ACPmalonyl-[acyl-carrier-protein] C-acyltransferase (decarboxylating) | 11-methyl-dodecanoyl-ACP + proton + Malonyl-[acyl-carrier protein] → 13-methyl-3-oxo-tetra-decanoyl-ACP + acyl carrier protein + Carbon dioxide | cytosol | 2.3.1.41 | (KY3_RS01950 or KY3_RS06435) and KY3_RS05830 | -
13-methyl-3-oxo-tetra-decanoyl-ACPNADP+ oxidoreductase | 13-methyl-3-oxo-tetra-decanoyl-ACP + proton + Nicotinamide adenine dinucleotide phosphate - reduced ⇌ 13-methyl-3-hydroxy-tetra-decanoyl-ACP + Nicotinamide adenine dinucleotide phosphate | cytosol | 1.1.1.100 | KY3_RS07110 or KY3_RS05800 | -
13-methyl-3-hydroxy-tetra-decanoyl-ACP hydro-lyase | 13-methyl-3-hydroxy-tetra-decanoyl-ACP → 13-methyl-trans-tetra-dec-2-enoyl-ACP + Water | cytosol | 4.2.1.59 | - | -
13-methyl-trans-tetra-dec-2-enoyl-ACPNAD+ oxidoreductase (A-specific) | 13-methyl-trans-tetra-dec-2-enoyl-ACP + proton + Nicotinamide adenine dinucleotide - reduced → 13-methyl-tetra-decanoyl-ACP + Nicotinamide adenine dinucleotide | cytosol | 1.3.1.9 | KY3_RS02425 | -
13-methyl-tetra-decanoyl-ACPmalonyl-[acyl-carrier-protein] C-acyltransferase (decarboxylating) | 13-methyl-tetra-decanoyl-ACP + proton + Malonyl-[acyl-carrier protein] → 15-methyl-3-oxo-hexa-decanoyl-ACP + acyl carrier protein + Carbon dioxide | cytosol | 2.3.1.41 | KY3_RS05830 and (KY3_RS06435 or KY3_RS01950) | -
15-methyl-3-oxo-hexa-decanoyl-ACPNADP+ oxidoreductase | 15-methyl-3-oxo-hexa-decanoyl-ACP + proton + Nicotinamide adenine dinucleotide phosphate - reduced ⇌ 15-methyl-3-hydroxy-hexa-decanoyl-ACP + Nicotinamide adenine dinucleotide phosphate | cytosol | 1.1.1.100 | KY3_RS07110 or KY3_RS05800 | -
15-methyl-3-hydroxy-hexa-decanoyl-ACP hydro-lyase | 15-methyl-3-hydroxy-hexa-decanoyl-ACP → 15-methyl-trans-hexa-dec-2-enoyl-ACP + Water | cytosol | 4.2.1.59 | - | -
15-methyl-trans-hexa-dec-2-enoyl-ACPNAD+ oxidoreductase (A-specific) | 15-methyl-trans-hexa-dec-2-enoyl-ACP + proton + Nicotinamide adenine dinucleotide - reduced → 15-methyl-hexa-decanoyl-ACP + Nicotinamide adenine dinucleotide | cytosol | 1.3.1.9 | KY3_RS02425 | -
4-methyl-3-oxo-hexanoyl-ACPmalonyl-[acyl-carrier-protein] C-acyltransferase (decarboxylating) | 2-methylbutanoyl-ACP,2-methylbutyryl-ACP + proton + Malonyl-[acyl-carrier protein] → 4-methyl-3-oxo-hexanoyl-ACP + acyl carrier protein + Carbon dioxide | cytosol | 2.3.1.41 | (KY3_RS06435 or KY3_RS01950) and KY3_RS05830 | -
4-methyl-3-oxo-hexanoyl-ACPNADP+ oxidoreductase | 4-methyl-3-oxo-hexanoyl-ACP + proton + Nicotinamide adenine dinucleotide phosphate - reduced ⇌ 4-methyl-3-hydroxy-hexanoyl-ACP + Nicotinamide adenine dinucleotide phosphate | cytosol | 1.1.1.100 | KY3_RS07110 or KY3_RS05800 | -
4-methyl-3-hydroxy-hexanoyl-ACP hydro-lyase | 4-methyl-3-hydroxy-hexanoyl-ACP → 4-methyl-trans-hex-2-enoyl-ACP + Water | cytosol | 4.2.1.59 | - | -
4-methyl-trans-hex-2-enoyl-ACPNAD+ oxidoreductase (A-specific) | 4-methyl-trans-hex-2-enoyl-ACP + proton + Nicotinamide adenine dinucleotide - reduced → 4-methyl-hexanoyl-ACP + Nicotinamide adenine dinucleotide | cytosol | 1.3.1.9 | KY3_RS02425 | -
4-methyl-hexanoyl-ACPmalonyl-[acyl-carrier-protein] C-acyltransferase (decarboxylating) | 4-methyl-hexanoyl-ACP + proton + Malonyl-[acyl-carrier protein] → 6-methyl-3-oxo-octanoyl-ACP + acyl carrier protein + Carbon dioxide | cytosol | 2.3.1.41 | (KY3_RS01950 or KY3_RS06435) and KY3_RS05830 | -
6-methyl-3-oxo-octanoyl-ACPNADP+ oxidoreductase | 6-methyl-3-oxo-octanoyl-ACP + proton + Nicotinamide adenine dinucleotide phosphate - reduced ⇌ 6-methyl-3-hydroxy-octanoyl-ACP + Nicotinamide adenine dinucleotide phosphate | cytosol | 1.1.1.100 | KY3_RS07110 or KY3_RS05800 | -
6-methyl-3-hydroxy-octanoyl-ACP hydro-lyase | 6-methyl-3-hydroxy-octanoyl-ACP → 6-methyl-trans-oct-2-enoyl-ACP + Water | cytosol | 4.2.1.59 | - | -
6-methyl-trans-oct-2-enoyl-ACPNAD+ oxidoreductase (A-specific) | 6-methyl-trans-oct-2-enoyl-ACP + proton + Nicotinamide adenine dinucleotide - reduced → 6-methyl-octanoyl-ACP + Nicotinamide adenine dinucleotide | cytosol | 1.3.1.9 | KY3_RS02425 | -
6-methyl-octanoyl-ACPmalonyl-[acyl-carrier-protein] C-acyltransferase (decarboxylating) | 6-methyl-octanoyl-ACP + proton + Malonyl-[acyl-carrier protein] → 8-methyl-3-oxo-decanoyl-ACP + acyl carrier protein + Carbon dioxide | cytosol | 2.3.1.41 | KY3_RS05830 and (KY3_RS06435 or KY3_RS01950) | -
8-methyl-3-oxo-decanoyl-ACPNADP+ oxidoreductase | 8-methyl-3-oxo-decanoyl-ACP + proton + Nicotinamide adenine dinucleotide phosphate - reduced ⇌ 8-methyl-3-hydroxy-decanoyl-ACP + Nicotinamide adenine dinucleotide phosphate | cytosol | 1.1.1.100 | KY3_RS07110 or KY3_RS05800 | -
8-methyl-3-hydroxy-decanoyl-ACP hydro-lyase | 8-methyl-3-hydroxy-decanoyl-ACP → 8-methyl-trans-dec-2-enoyl-ACP + Water | cytosol | 4.2.1.59 | - | -
8-methyl-trans-dec-2-enoyl-ACPNAD+ oxidoreductase (A-specific) | 8-methyl-trans-dec-2-enoyl-ACP + proton + Nicotinamide adenine dinucleotide - reduced → 8-methyl-decanoyl-ACP + Nicotinamide adenine dinucleotide | cytosol | 1.3.1.9 | KY3_RS02425 | -
8-methyl-decanoyl-ACPmalonyl-[acyl-carrier-protein] C-acyltransferase (decarboxylating) | 8-methyl-decanoyl-ACP + proton + Malonyl-[acyl-carrier protein] → 10-methyl-3-oxo-dodecanoyl-ACP + acyl carrier protein + Carbon dioxide | cytosol | 2.3.1.41 | KY3_RS05830 and (KY3_RS06435 or KY3_RS01950) | -
10-methyl-3-oxo-dodecanoyl-ACPNADP+ oxidoreductase | 10-methyl-3-oxo-dodecanoyl-ACP + proton + Nicotinamide adenine dinucleotide phosphate - reduced ⇌ 10-methyl-3-hydroxy-dodecanoyl-ACP + Nicotinamide adenine dinucleotide phosphate | cytosol | 1.1.1.100 | KY3_RS07110 or KY3_RS05800 | -
10-methyl-3-hydroxy-dodecanoyl-ACP hydro-lyase | 10-methyl-3-hydroxy-dodecanoyl-ACP → 10-methyl-trans-dodec-2-enoyl-ACP + Water | cytosol | 4.2.1.59 | - | -
10-methyl-trans-dodec-2-enoyl-ACPNAD+ oxidoreductase (A-specific) | 10-methyl-trans-dodec-2-enoyl-ACP + proton + Nicotinamide adenine dinucleotide - reduced → 10-methyl-dodecanoyl-ACP + Nicotinamide adenine dinucleotide | cytosol | 1.3.1.9 | KY3_RS02425 | -
10-methyl-dodecanoyl-ACPmalonyl-[acyl-carrier-protein] C-acyltransferase (decarboxylating) | 10-methyl-dodecanoyl-ACP + proton + Malonyl-[acyl-carrier protein] → 12-methyl-3-oxo-tetra-decanoyl-ACP + acyl carrier protein + Carbon dioxide | cytosol | 2.3.1.41 | KY3_RS05830 and (KY3_RS01950 or KY3_RS06435) | -
12-methyl-3-oxo-tetra-decanoyl-ACPNADP+ oxidoreductase | 12-methyl-3-oxo-tetra-decanoyl-ACP + proton + Nicotinamide adenine dinucleotide phosphate - reduced ⇌ 12-methyl-3-hydroxy-tetra-decanoyl-ACP + Nicotinamide adenine dinucleotide phosphate | cytosol | 1.1.1.100 | KY3_RS05800 or KY3_RS07110 | -
12-methyl-3-hydroxy-tetra-decanoyl-ACP hydro-lyase | 12-methyl-3-hydroxy-tetra-decanoyl-ACP → 12-methyl-trans-tetra-dec-2-enoyl-ACP + Water | cytosol | 4.2.1.59 | - | -
12-methyl-trans-tetra-dec-2-enoyl-ACPNAD+ oxidoreductase (A-specific) | 12-methyl-trans-tetra-dec-2-enoyl-ACP + proton + Nicotinamide adenine dinucleotide - reduced → 12-methyl-tetra-decanoyl-ACP + Nicotinamide adenine dinucleotide | cytosol | 1.3.1.9 | KY3_RS02425 | -
12-methyl-tetra-decanoyl-ACPmalonyl-[acyl-carrier-protein] C-acyltransferase (decarboxylating) | 12-methyl-tetra-decanoyl-ACP + proton + Malonyl-[acyl-carrier protein] → 14-methyl-3-oxo-hexa-decanoyl-ACP + acyl carrier protein + Carbon dioxide | cytosol | 2.3.1.41 | (KY3_RS01950 or KY3_RS06435) and KY3_RS05830 | -
14-methyl-3-oxo-hexa-decanoyl-ACPNADP+ oxidoreductase | 14-methyl-3-oxo-hexa-decanoyl-ACP + proton + Nicotinamide adenine dinucleotide phosphate - reduced ⇌ 14-methyl-3-hydroxy-hexa-decanoyl-ACP + Nicotinamide adenine dinucleotide phosphate | cytosol | 1.1.1.100 | KY3_RS07110 or KY3_RS05800 | -
14-methyl-3-hydroxy-hexa-decanoyl-ACP hydro-lyase | 14-methyl-3-hydroxy-hexa-decanoyl-ACP → 14-methyl-trans-hexa-dec-2-enoyl-ACP + Water | cytosol | 4.2.1.59 | - | -
14-methyl-trans-hexa-dec-2-enoyl-ACPNAD+ oxidoreductase (A-specific) | 14-methyl-trans-hexa-dec-2-enoyl-ACP + proton + Nicotinamide adenine dinucleotide - reduced → 14-methyl-hexa-decanoyl-ACP + Nicotinamide adenine dinucleotide | cytosol | 1.3.1.9 | KY3_RS02425 | -
10-methyl-trans-undec-2-enoyl-ACPNAD+ oxidoreductase (A-specific) | 10-methyl-trans-undec-2-enoyl-ACP + proton + Nicotinamide adenine dinucleotide - reduced → 10-methyl-undecanoyl-ACP + Nicotinamide adenine dinucleotide | cytosol | 1.3.1.9 | KY3_RS02425 | -
10-methyl-undecanoyl-ACPmalonyl-[acyl-carrier-protein] C-acyltransferase (decarboxylating) | 10-methyl-undecanoyl-ACP + proton + Malonyl-[acyl-carrier protein] → 12-methyl-3-oxo-tridecanoyl-ACP + acyl carrier protein + Carbon dioxide | cytosol | 2.3.1.41 | KY3_RS05830 and (KY3_RS01950 or KY3_RS06435) | -
12-methyl-3-oxo-tridecanoyl-ACPNADP+ oxidoreductase | 12-methyl-3-oxo-tridecanoyl-ACP + proton + Nicotinamide adenine dinucleotide phosphate - reduced ⇌ 12-methyl-3-hydroxy-tridecanoyl-ACP + Nicotinamide adenine dinucleotide phosphate | cytosol | 1.1.1.100 | KY3_RS07110 or KY3_RS05800 | -
12-methyl-trans-tridec-2-enoyl-ACPNAD+ oxidoreductase (A-specific) | 12-methyl-trans-tridec-2-enoyl-ACP + proton + Nicotinamide adenine dinucleotide - reduced → 12-methyl-tridecanoyl-ACP + Nicotinamide adenine dinucleotide | cytosol | 1.3.1.9 | KY3_RS02425 | -
12-methyl-tridecanoyl-ACPmalonyl-[acyl-carrier-protein] C-acyltransferase (decarboxylating) | 12-methyl-tridecanoyl-ACP + proton + Malonyl-[acyl-carrier protein] → 14-methyl-3-oxo-pentadecanoyl-ACP + acyl carrier protein + Carbon dioxide | cytosol | 2.3.1.41 | (KY3_RS01950 or KY3_RS06435) and KY3_RS05830 | -
14-methyl-3-oxo-pentadecanoyl-ACPNADP+ oxidoreductase | 14-methyl-3-oxo-pentadecanoyl-ACP + proton + Nicotinamide adenine dinucleotide phosphate - reduced ⇌ 14-methyl-3-hydroxy-pentadecanoyl-ACP + Nicotinamide adenine dinucleotide phosphate | cytosol | 1.1.1.100 | KY3_RS05800 or KY3_RS07110 | -
14-methyl-trans-pentadec-2-enoyl-ACPNAD+ oxidoreductase (A-specific) | 14-methyl-trans-pentadec-2-enoyl-ACP + proton + Nicotinamide adenine dinucleotide - reduced → 14-methyl-pentadecanoyl-ACP + Nicotinamide adenine dinucleotide | cytosol | 1.3.1.9 | KY3_RS02425 | -
enoyl-[acyl-carrier-protein] reductase (NADH) (n-C16:0) | proton + Nicotinamide adenine dinucleotide - reduced + trans-Hexadec-2-enoyl-[acyl-carrier protein] → Nicotinamide adenine dinucleotide + Palmitoyl-ACP (n-C16:0ACP) | cytosol | 1.3.1.9 | KY3_RS02425 | -
3-oxoacyl-[acyl-carrier-protein] synthase (n-C18:0) | proton + Malonyl-[acyl-carrier protein] + Palmitoyl-ACP (n-C16:0ACP) → 3-Oxooctadecanoyl-[acyl-carrier protein] + acyl carrier protein + Carbon dioxide | cytosol | 2.3.1.41 | (KY3_RS06435 or KY3_RS01950) and KY3_RS05830 | -
3-oxoacyl-[acyl-carrier-protein] reductase (n-C18:0) | 3-Oxooctadecanoyl-[acyl-carrier protein] + proton + Nicotinamide adenine dinucleotide phosphate - reduced ⇌ (R)-3-Hydroxyoctadecanoyl-[acyl-carrier protein] + Nicotinamide adenine dinucleotide phosphate | cytosol | 1.1.1.100 | KY3_RS05800 or KY3_RS07110 | -
enoyl-[acyl-carrier-protein] reductase (NADH) (n-C18:0) | proton + Nicotinamide adenine dinucleotide - reduced + trans-octadec-2-enoyl-[acyl-carrier protein] → Nicotinamide adenine dinucleotide + Octadecanoyl-ACP (n-C18:0ACP) | cytosol | 1.3.1.9 | KY3_RS02425 | -
4-methyl-trans-pent-2-enoyl-ACPNAD+ oxidoreductase (A-specific) | 4-methyl-trans-pent-2-enoyl-ACP + proton + Nicotinamide adenine dinucleotide - reduced → 4-methyl-pentanoyl-ACP + Nicotinamide adenine dinucleotide | cytosol | 1.3.1.9 | KY3_RS02425 | -
4-methyl-pentanoyl-ACPmalonyl-[acyl-carrier-protein] C-acyltransferase (decarboxylating) | 4-methyl-pentanoyl-ACP + proton + Malonyl-[acyl-carrier protein] → 6-methyl-3-oxo-heptanoyl-ACP + acyl carrier protein + Carbon dioxide | cytosol | 2.3.1.41 | (KY3_RS06435 or KY3_RS01950) and KY3_RS05830 | -
6-methyl-3-oxo-heptanoyl-ACPNADP+ oxidoreductase | 6-methyl-3-oxo-heptanoyl-ACP + proton + Nicotinamide adenine dinucleotide phosphate - reduced ⇌ 6-methyl-3-hydroxy-heptanoyl-ACP + Nicotinamide adenine dinucleotide phosphate | cytosol | 1.1.1.100 | KY3_RS07110 or KY3_RS05800 | -
6-methyl-trans-hept-2-enoyl-ACPNAD+ oxidoreductase (A-specific) | 6-methyl-trans-hept-2-enoyl-ACP + proton + Nicotinamide adenine dinucleotide - reduced → 6-methyl-heptanoyl-ACP + Nicotinamide adenine dinucleotide | cytosol | 1.3.1.9 | KY3_RS02425 | -
6-methyl-heptanoyl-ACPmalonyl-[acyl-carrier-protein] C-acyltransferase (decarboxylating) | 6-methyl-heptanoyl-ACP + proton + Malonyl-[acyl-carrier protein] → 8-methyl-3-oxo-nonanoyl-ACP + acyl carrier protein + Carbon dioxide | cytosol | 2.3.1.41 | KY3_RS05830 and (KY3_RS06435 or KY3_RS01950) | -
8-methyl-3-oxo-nonanoyl-ACPNADP+ oxidoreductase | 8-methyl-3-oxo-nonanoyl-ACP + proton + Nicotinamide adenine dinucleotide phosphate - reduced ⇌ 8-methyl-3-hydroxy-nonanoyl-ACP + Nicotinamide adenine dinucleotide phosphate | cytosol | 1.1.1.100 | KY3_RS07110 or KY3_RS05800 | -
8-methyl-trans-non-2-enoyl-ACPNAD+ oxidoreductase (A-specific) | 8-methyl-trans-non-2-enoyl-ACP + proton + Nicotinamide adenine dinucleotide - reduced → 8-methyl-nonanoyl-ACP + Nicotinamide adenine dinucleotide | cytosol | 1.3.1.9 | KY3_RS02425 | -
8-methyl-nonanoyl-ACPmalonyl-[acyl-carrier-protein] C-acyltransferase (decarboxylating) | 8-methyl-nonanoyl-ACP + proton + Malonyl-[acyl-carrier protein] → 10-methyl-3-oxo-undecanoyl-ACP + acyl carrier protein + Carbon dioxide | cytosol | 2.3.1.41 | KY3_RS05830 and (KY3_RS06435 or KY3_RS01950) | -
10-methyl-3-oxo-undecanoyl-ACPNADP+ oxidoreductase | 10-methyl-3-oxo-undecanoyl-ACP + proton + Nicotinamide adenine dinucleotide phosphate - reduced ⇌ 10-methyl-3-hydroxy-undecanoyl-ACP + Nicotinamide adenine dinucleotide phosphate | cytosol | 1.1.1.100 | KY3_RS07110 or KY3_RS05800 | -
Fatty-Acid- Coenzyme A Ligase (Tetradecanoate) | ATP + Coenzyme A + tetradecanoate (n-C14:0) → AMP + Diphosphate + Tetradecanoyl-CoA (n-C14:0CoA) | cytosol | 6.2.1.3 | - | -
3-hydroxyacyl-CoA dehydrogenase (acetoacetyl-CoA) | Acetoacetyl-CoA + proton + Nicotinamide adenine dinucleotide - reduced ⇌ (S)-3-hydroxybutanoyl-CoA(4-) + Nicotinamide adenine dinucleotide | cytosol | 1.1.1.35 | (unknown gene and WP_002868251.1) or WP_002868251.1 | -
3-hydroxyacyl-CoA dehydrogenase (3-oxohexanoyl-CoA) | 3-Oxohexanoyl-CoA + proton + Nicotinamide adenine dinucleotide - reduced ⇌ (S)-3-Hydroxyhexanoyl-CoA + Nicotinamide adenine dinucleotide | cytosol | 1.1.1.35 | (WP_002868251.1 and unknown gene) or WP_002868251.1 | -
3-hydroxyacyl-CoA dehydrogenase (3-oxooctanoyl-CoA) | 3-Oxooctanoyl-CoA + proton + Nicotinamide adenine dinucleotide - reduced ⇌ (S)-3-Hydroxyoctanoyl-CoA + Nicotinamide adenine dinucleotide | cytosol | 1.1.1.35 | (WP_002868251.1 and unknown gene) or WP_002868251.1 | -
3-hydroxyacyl-CoA dehydrogenase (3-oxodecanoyl-CoA) | 3-Oxodecanoyl-CoA + proton + Nicotinamide adenine dinucleotide - reduced ⇌ (S)-3-Hydroxydecanoyl-CoA + Nicotinamide adenine dinucleotide | cytosol | 1.1.1.35 | (WP_002868251.1 and unknown gene) or WP_002868251.1 | -
3-hydroxyacyl-CoA dehydrogenase (3-oxododecanoyl-CoA) | 3-Oxododecanoyl-CoA + proton + Nicotinamide adenine dinucleotide - reduced ⇌ (S)-3-Hydroxydodecanoyl-CoA + Nicotinamide adenine dinucleotide | cytosol | 1.1.1.35 | (unknown gene and WP_002868251.1) or WP_002868251.1 | -
3-hydroxyacyl-CoA dehydrogenase (3-oxotetradecanoyl-CoA) | 3-Oxotetradecanoyl-CoA + proton + Nicotinamide adenine dinucleotide - reduced ⇌ (S)-3-Hydroxytetradecanoyl-CoA + Nicotinamide adenine dinucleotide | cytosol | 1.1.1.35 | (WP_002868251.1 and unknown gene) or WP_002868251.1 | -
3-hydroxyacyl-CoA dehydrogenase (3-oxohexadecanoyl-CoA) | 3-oxopalmitoyl-CoA(4-) + proton + Nicotinamide adenine dinucleotide - reduced ⇌ (S)-3-Hydroxyhexadecanoyl-CoA + Nicotinamide adenine dinucleotide | cytosol | 1.1.1.35 | (unknown gene and WP_002868251.1) or WP_002868251.1 | -
3-hydroxyacyl-CoA dehydrogenase (2-Methylacetoacetyl-CoA) | (2S,3S)-3-hydroxy-2-methylbutanoyl-CoA(4-) + Nicotinamide adenine dinucleotide ⇌ 2-methylacetoacetyl-CoA(4-) + proton + Nicotinamide adenine dinucleotide - reduced | cytosol | 1.1.1.35 | (unknown gene and WP_002868251.1) or WP_002868251.1 | -
3-hydroxyadipyl-CoA dehydrogenase (NADH) | (3S)-3-Hydroxyadipyl-CoA + Nicotinamide adenine dinucleotide → proton + Nicotinamide adenine dinucleotide - reduced + 3-Oxoadipyl-CoA | cytosol | 1.1.1.35 | (unknown gene and WP_002868251.1) or WP_002868251.1 | -
beta-ketoacyl-ACP synthase | Acetyl-ACP + proton + Malonyl-[acyl-carrier protein] → acyl carrier protein + Acetoacetyl-ACP + Carbon dioxide | cytosol | 2.3.1.41 | (KY3_RS06435 or KY3_RS01950) and KY3_RS05830 | -
3-oxoacyl-[acyl-carrier-protein] reductase (n-C4:0) | Acetoacetyl-ACP + proton + Nicotinamide adenine dinucleotide phosphate - reduced ⇌ (3R)-3-Hydroxyacyl-[acyl-carrier protein] + Nicotinamide adenine dinucleotide phosphate | cytosol | 1.1.1.100 | (KY3_RS07110 or KY3_RS05800) or WP_002858551.1 | -
3-hydroxyacyl-[acyl-carrier-protein] dehydratase (n-C4:0) | (3R)-3-Hydroxyacyl-[acyl-carrier protein] → But-2-enoyl-[acyl-carrier protein] + Water | cytosol | 4.2.1.59 | - | -
enoyl-[acyl-carrier-protein] reductase (NADH) (n-C4:0) | But-2-enoyl-[acyl-carrier protein] + proton + Nicotinamide adenine dinucleotide - reduced → Butyryl-ACP (n-C4:0ACP) + Nicotinamide adenine dinucleotide | cytosol | 1.3.1.9 | KY3_RS02425 | -
3-oxoacyl-[acyl-carrier-protein] synthase (n-C6:0) | Butyryl-ACP (n-C4:0ACP) + proton + Malonyl-[acyl-carrier protein] → 3-Oxohexanoyl-[acyl-carrier protein] + acyl carrier protein + Carbon dioxide | cytosol | 2.3.1.41 | (KY3_RS06435 or KY3_RS01950) and KY3_RS05830 | -
3-oxoacyl-[acyl-carrier-protein] reductase (n-C6:0) | 3-Oxohexanoyl-[acyl-carrier protein] + proton + Nicotinamide adenine dinucleotide phosphate - reduced ⇌ (R)-3-Hydroxyhexanoyl-[acyl-carrier protein] + Nicotinamide adenine dinucleotide phosphate | cytosol | 1.1.1.100 | (KY3_RS07110 or KY3_RS05800) or WP_002858551.1 | -
3-hydroxyacyl-[acyl-carrier-protein] dehydratase (n-C6:0) | (R)-3-Hydroxyhexanoyl-[acyl-carrier protein] → Water + trans-Hex-2-enoyl-[acyl-carrier protein] | cytosol | 4.2.1.59 | - | -
enoyl-[acyl-carrier-protein] reductase (NADH) (n-C6:0) | proton + Nicotinamide adenine dinucleotide - reduced + trans-Hex-2-enoyl-[acyl-carrier protein] → Hexanoyl-ACP (n-C6:0ACP) + Nicotinamide adenine dinucleotide | cytosol | 1.3.1.9 | KY3_RS02425 | -
3-oxoacyl-[acyl-carrier-protein] synthase (n-C8:0) | proton + Hexanoyl-ACP (n-C6:0ACP) + Malonyl-[acyl-carrier protein] → 3-Oxooctanoyl-[acyl-carrier protein] + acyl carrier protein + Carbon dioxide | cytosol | 2.3.1.41 | (KY3_RS01950 or KY3_RS06435) and KY3_RS05830 | -
3-oxoacyl-[acyl-carrier-protein] reductase (n-C8:0) | 3-Oxooctanoyl-[acyl-carrier protein] + proton + Nicotinamide adenine dinucleotide phosphate - reduced ⇌ (R)-3-Hydroxyoctanoyl-[acyl-carrier protein] + Nicotinamide adenine dinucleotide phosphate | cytosol | 1.1.1.100 | (KY3_RS07110 or KY3_RS05800) or WP_002858551.1 | -
3-hydroxyacyl-[acyl-carrier-protein] dehydratase (n-C8:0) | (R)-3-Hydroxyoctanoyl-[acyl-carrier protein] → Water + trans-Oct-2-enoyl-[acyl-carrier protein] | cytosol | 4.2.1.59 | - | -
enoyl-[acyl-carrier-protein] reductase (NADH) (n-C8:0) | proton + Nicotinamide adenine dinucleotide - reduced + trans-Oct-2-enoyl-[acyl-carrier protein] → Nicotinamide adenine dinucleotide + Octanoyl-ACP (n-C8:0ACP) | cytosol | 1.3.1.9 | KY3_RS02425 | -
3-oxoacyl-[acyl-carrier-protein] synthase (n-C10:0) | proton + Malonyl-[acyl-carrier protein] + Octanoyl-ACP (n-C8:0ACP) → 3-Oxodecanoyl-[acyl-carrier protein] + acyl carrier protein + Carbon dioxide | cytosol | 2.3.1.41 | (KY3_RS01950 or KY3_RS06435) and KY3_RS05830 | -
3-oxoacyl-[acyl-carrier-protein] reductase (n-C10:0) | 3-Oxodecanoyl-[acyl-carrier protein] + proton + Nicotinamide adenine dinucleotide phosphate - reduced ⇌ (R)-3-Hydroxydecanoyl-[acyl-carrier protein] + Nicotinamide adenine dinucleotide phosphate | cytosol | 1.1.1.100 | (KY3_RS07110 or KY3_RS05800) or WP_002858551.1 | -
3-hydroxyacyl-[acyl-carrier-protein] dehydratase (n-C10:0) | (R)-3-Hydroxydecanoyl-[acyl-carrier protein] → Water + trans-Dec-2-enoyl-[acyl-carrier protein] | cytosol | 4.2.1.59 | - | -
enoyl-[acyl-carrier-protein] reductase (NADH) (n-C10:0) | proton + Nicotinamide adenine dinucleotide - reduced + trans-Dec-2-enoyl-[acyl-carrier protein] → Decanoyl-ACP (n-C10:0ACP) + Nicotinamide adenine dinucleotide | cytosol | 1.3.1.9 | KY3_RS02425 | -
3-oxoacyl-[acyl-carrier-protein] synthase (n-C12:0) | Decanoyl-ACP (n-C10:0ACP) + proton + Malonyl-[acyl-carrier protein] → 3-Oxododecanoyl-[acyl-carrier protein] + acyl carrier protein + Carbon dioxide | cytosol | 2.3.1.41 | (KY3_RS06435 or KY3_RS01950) and KY3_RS05830 | -
3-oxoacyl-[acyl-carrier-protein] reductase (n-C12:0) | 3-Oxododecanoyl-[acyl-carrier protein] + proton + Nicotinamide adenine dinucleotide phosphate - reduced ⇌ (R)-3-Hydroxydodecanoyl-[acyl-carrier protein] + Nicotinamide adenine dinucleotide phosphate | cytosol | 1.1.1.100 | (KY3_RS07110 or KY3_RS05800) or WP_002858551.1 | -
3-hydroxyacyl-[acyl-carrier-protein] dehydratase (n-C12:0) | (R)-3-Hydroxydodecanoyl-[acyl-carrier protein] → Water + trans-Dodec-2-enoyl-[acyl-carrier protein] | cytosol | 4.2.1.59 | - | -
enoyl-[acyl-carrier-protein] reductase (NADH) (n-C12:0) | proton + Nicotinamide adenine dinucleotide - reduced + trans-Dodec-2-enoyl-[acyl-carrier protein] → Dodecanoyl-ACP (n-C12:0ACP) + Nicotinamide adenine dinucleotide | cytosol | 1.3.1.9 | KY3_RS02425 | -
Fatty acid biosynthesis (n-C18:0) | Acetoacetyl-ACP + 23 proton + 7 Malonyl-[acyl-carrier protein] + 16 Nicotinamide adenine dinucleotide phosphate - reduced → 7 acyl carrier protein + 7 Carbon dioxide + 8 Water + 16 Nicotinamide adenine dinucleotide phosphate + Octadecanoyl-ACP (n-C18:0ACP) | cytosol | - | - | -
Fatty Acid Synthase Polyunsaturated Fatty Acid Biosynthesis | 3-Oxostearoyl-ACP + proton + Nicotinamide adenine dinucleotide phosphate - reduced → 3-Hydroxystearoyl-ACP + Nicotinamide adenine dinucleotide phosphate | cytosol | 2.3.1.85 | WP_002858551.1 | -

Genes: KY3_RS07110, KY3_RS05800, WP_002858551.1, KY3_RS01950, KY3_RS06435, KY3_RS05830, KY3_RS02425, WP_002868251.1

Subsystem: Fatty acid synthesis